SRR9206390.asm1 (Gibbons-Lab/2021_microbiome_course_data): Lipid Metabolism
Organism: an organism or community that the file does not name
10 reactions and 5 genes.
The model file names no subsystems; reactions are grouped by the subsystem or pathway that their identifiers have in BiGG, VMH, KEGG or MetaCyc, so a group may be only a fragment of its pathway.

1. 3-Methyl-2-oxopentanoate:lipoamide oxidoreductase(decarboxylating and acceptor-2-methylpropanoylating), EC 1.2.4.4
   (S)-3-Methyl-2-oxopentanoate + H+ + Lipoamide => S-(2-Methylbutanoyl)-dihydrolipoamide + CO2  (cytosol)
   Genes: k141_45_82
   MetaNetX MNXR94911

2. S-2-methylbutanoyl-CoA enzyme N6-dihydrolipoyllysine
   S-(2-Methylbutanoyl)-dihydrolipoamide + CoA <=> 2-Methylbutanoyl-CoA + Dihydrolipoamide  (cytosol)
   Genes: k141_45_81

3. 2-methylpropanoyl-CoA enzyme N6-dihydrolipoyllysine
   Dihydrolipoamide + Isobutyryl-CoA <=> S-(2-Methylpropanoyl)-dihydrolipoamide + CoA + H+  (cytosol)
   Genes: k141_45_81

4. Alkaline phosphatase
   Dihydroxyacetone phosphate + H2O => Dihydroxyacetone + Phosphate  (cytosol)
   Genes: k141_36_316

5. BKDA2
   3-Methyl-2-oxobutanoate + Lipoamide => S-(2-Methylpropanoyl)-dihydrolipoamide + CO2  (cytosol)
   Genes: k141_45_82

6. Glycerophosphodiester phosphodiesterase (Glycerophosphocholine)
   Sn-Glycero-3-phosphocholine + H2O => Choline + Glycerol 3-phosphate + H+  (extracellular space)
   Genes: k141_56_35

7. Glycerophosphodiester phosphodiesterase (Glycerophosphoethanolamine)
   Glycerophosphoglycerol + H2O => Glycerol 3-phosphate + Glycerol + H+  (extracellular space)
   Genes: k141_56_35

8. Glycerophosphodiester phosphodiesterase (Glycerophosphoserine)
   Glycerophosphoserine + H2O => Glycerol 3-phosphate + H+ + L-Serine  (extracellular space)
   Genes: k141_56_35

9. Glycerophosphodiester phosphodiesterase (Glycerophosphoglycerol)
   Glycerophosphoglycerol [extracellular space] + H2O [cytosol] => Glycerol 3-phosphate [cytosol] + Glycerol [cytosol] + H+ [cytosol]
   Genes: k141_56_35

10. NAD diphosphatase, peroxisomal
   H2O + NAD+ <=> AMP + NMN + 2 H+  (cytosol)
   Genes: k141_20_119

Genes: k141_45_82, k141_36_316, k141_45_81, k141_56_35, k141_20_119